Saccharomyces_cerevisiae_(baker's_yeast)_SEED_model (yw595/SEED): Pentose and glucuronate interconversions
Organism: Saccharomyces cerevisiae
5 reactions and 4 genes.
The model file names no subsystems; reactions are grouped by the subsystem or pathway that their identifiers have in BiGG, VMH, KEGG or MetaCyc, so a group may be only a fragment of its pathway.

- NADP + L-Lyxitol <=> NADPH + H+ + L-Arabinose in the cytosol. L-Arabitol:NADP+ 1-oxidoreductase (EC 1.1.1.21), encoded by GRE3 [YHR104W].
- UTP + Glucose-1-phosphate <=> PPi + UDP-glucose in the cytosol. UTP:alpha-D-glucose-1-phosphate uridylyltransferase (EC 2.7.7.9), encoded by YHL012W.
- NADP + Xylitol <=> NADPH + H+ + Xylose in the cytosol. Xylitol:NADP+ oxidoreductase (EC 1.1.1.21), encoded by GRE3 [YHR104W].
- NAD + Xylitol <=> NADH + H+ + D-Lyxulose in the cytosol. Xylitol:NAD+ 2-oxidoreductase (D-xylulose-forming) (EC 1.1.1.9), encoded by XYL2 [YLR070C].
- ATP + D-Lyxulose <=> ADP + D-Xylulose5-phosphate in the cytosol. ATP:D-xylulose 5-phosphotransferase (EC 2.7.1.17), encoded by XKS1 [YGR194C].